One subsystem of blankName (saracardoso/Metabolic_Models), a genome-scale metabolic model of Homo sapiens: 4034 reactions and 586 genes (part 19 of 20).

3778. Transport of 12-Hydroperoxyeicosa-5, 8, 10, 14-Tetraenoate, by Diffusion
   12(S)-HPETE [extracellular] => 12(S)-HPETE [cytosol]
   Evidence: PMID 17494091, 17164132, 8593700

3779. Transport of 15(S)-HPETE, Active Transport, EC 3.1.1.4
   15(S)-HPETE [cytosol] + ATP [cytosol] + H2O [cytosol] => ADP [cytosol] + H+ [cytosol] + Pi [cytosol] + 15(S)-HPETE [extracellular]
   Evidence: PMID 23104810 Closed in the default model.

3780. Transport of 15(S)-HPETE, Diffusion
   15(S)-HPETE [extracellular] => 15(S)-HPETE [cytosol]
   Evidence: PMID 17494091, 17164132, 8593700

3781. Transport of 5-Amino-4-Oxopentanoate, Proton Symport, EC 3.1.1.4
   5-aminolevulinate [cytosol] + 2 H+ [cytosol] <=> 2 H+ [extracellular] + 5-aminolevulinate [extracellular]
   Evidence: PMID 11752223

3782. 5-Aminolevulinate Transport in via Proton Symport
   H+ [extracellular] + 5-aminolevulinate [extracellular] => 5-aminolevulinate [cytosol] + H+ [cytosol]
   Evidence: PMID 21749716 Closed in the default model.

3783. Transport of 11, 12-EET, FATP
   11,12-EET [cytosol] + ATP [cytosol] + H2O [cytosol] => ADP [cytosol] + H+ [cytosol] + Pi [cytosol] + 11,12-EET [extracellular]
   Evidence: PMID 23104810 Closed in the default model.

3784. Transport of 11, 12-EET, Diffusion
   11,12-EET [extracellular] => 11,12-EET [cytosol]
   Evidence: PMID 17494091, 17164132, 8593700

3785. Transport of 14, 15-EET, Active Transport
   14,15-EET [cytosol] + ATP [cytosol] + H2O [cytosol] => ADP [cytosol] + H+ [cytosol] + Pi [cytosol] + 14,15-EET [extracellular]
   Evidence: PMID 9831619, 5555776, 23104810 Closed in the default model.

3786. Transport of 14, 15-EET, Diffusion
   14,15-EET [extracellular] => 14,15-EET [cytosol]
   Evidence: PMID 17494091, 17164132, 8593700

3787. Transport of 12S-HHT, FATP
   12(S)-HHT [cytosol] + ATP [cytosol] + H2O [cytosol] => ADP [cytosol] + H+ [cytosol] + Pi [cytosol] + 12(S)-HHT [extracellular]
   Evidence: PMID 24653705, 9831619, 5555776, 23104810

3788. Transport of 12S-HHT by Diffusion
   12(S)-HHT [extracellular] => 12(S)-HHT [cytosol]
   Evidence: PMID 17494091, 17164132, 8593700 Closed in the default model.

3789. Transport of 15-Hydroxy- (8Z, 11Z, 13E)-Eicosatrienoate, Active Transport
   15(S)-HETrE [cytosol] + ATP [cytosol] + H2O [cytosol] => ADP [cytosol] + H+ [cytosol] + Pi [cytosol] + 15(S)-HETrE [extracellular]
   Evidence: PMID 24653705, 9831619, 5555776, 23104810 Closed in the default model.

3790. Transport of 15-Hydroxy- (8Z, 11Z, 13E)-Eicosatrienoate, Active
   ATP [cytosol] + H2O [cytosol] + 15(S)-HETrE [extracellular] => 15(S)-HETrE [cytosol] + ADP [cytosol] + H+ [cytosol] + Pi [cytosol]
   Genes: SLC27A5 or SLC27A6 or SLC27A1 or SLC27A2 or SLC27A3 or SLC27A4
   Evidence: PMID 16868315, 17901542, 16357361, 17495600

3791. Transport of 15(S)-HEPE, Active Transport
   15(S)-HEPE [cytosol] + ATP [cytosol] + H2O [cytosol] => ADP [cytosol] + H+ [cytosol] + Pi [cytosol] + 15(S)-HEPE [extracellular]
   Evidence: PMID 24653705, 9831619, 5555776, 23104810 Closed in the default model.

3792. Transport of 15(S)-HEPE, Diffusion
   15(S)-HEPE [extracellular] => 15(S)-HEPE [cytosol]
   Evidence: PMID 17494091, 17164132, 8593700

3793. Transport of 14, 15-DIHETE, Active Transport
   14,15-DiHETE [cytosol] + ATP [cytosol] + H2O [cytosol] => ADP [cytosol] + H+ [cytosol] + Pi [cytosol] + 14,15-DiHETE [extracellular]
   Evidence: PMID 24653705, 9831619, 5555776, 23104810

3794. Transport of 14, 15-DIHETE, Diffusion
   14,15-DiHETE [extracellular] => 14,15-DiHETE [cytosol]
   Evidence: PMID 17494091, 17164132, 8593700 Closed in the default model.

3795. Malonate Transport, Antiport with Chloride
   chloride [extracellular] + malonate [cytosol] => chloride [cytosol] + malonate [extracellular]
   Evidence: PMID 3627105 Closed in the default model.

3796. Secretion of P-Cresol Sulfate
   P-Cresol Sulfate [cytosol] => P-Cresol Sulfate [extracellular]
   Evidence: PMID 21343587

3797. Uptake of P-Cresol Sulfate
   P-Cresol Sulfate [extracellular] => P-Cresol Sulfate [cytosol]
   Evidence: PMID 21343587 Closed in the default model.

3798. 3-Hydroxycinnamic Acid Uptake
   3-Hydroxycinnamic Acid [extracellular] => 3-Hydroxycinnamic Acid [cytosol]
   Evidence: PMID 12904817 Closed in the default model.

3799. 3-Hydroxycinanmic Acid Secretion
   3-Hydroxycinnamic Acid [cytosol] => 3-Hydroxycinnamic Acid [extracellular]
   Evidence: PMID 12904817 Closed in the default model.

3800. 3-Hydroxyphenylpropionic Acid Uptake
   3-Hydroxyphenylpropionic Acid (3-Hppa) [extracellular] => 3-Hydroxyphenylpropionic Acid (3-Hppa) [cytosol]
   Evidence: PMID 12904817, 12663291 Closed in the default model.

3801. 3-Hydroxyphenylpropionic Acid Secretion
   3-Hydroxyphenylpropionic Acid (3-Hppa) [cytosol] => 3-Hydroxyphenylpropionic Acid (3-Hppa) [extracellular]
   Evidence: PMID 12904817, 12663291 Closed in the default model.

3802. Transport of L-Normetanephrine
   normetanephrine [extracellular] <=> normetanephrine [cytosol]
   Evidence: PMID 24870542

3803. L-Normetanephrine Seceretion via Secretory Vesicle (ATP Driven)
   2 ATP [cytosol] + 2 H2O [cytosol] + 3 normetanephrine [cytosol] => 2 ADP [cytosol] + 2 H+ [cytosol] + 2 Pi [cytosol] + 3 normetanephrine [extracellular]
   Evidence: PMID 21749716 Closed in the default model.

3804. N-Acetylneuraminate Proton Symport, EC 3.1.4.12
   H+ [extracellular] + N-acetylneuraminate [extracellular] => H+ [cytosol] + N-acetylneuraminate [cytosol]
   Evidence: PMID 21749716 Closed in the default model.

3805. N-Acetylneuraminate Export
   N-acetylneuraminate [cytosol] => N-acetylneuraminate [extracellular]
   Evidence: PMID 25901891

3806. Transport of 1-Phosphatidyl-1D-Myo-Inositol
   PI pool [cytosol] => PI pool [extracellular]
   Evidence: PMID 8145081 Closed in the default model.

3807. Transport of 1-Phosphatidyl-1D-Myo-Inositol, Vescicular, EC 3.6.3.44, 3.6.3.1
   PI pool [extracellular] => PI pool [cytosol]
   Evidence: PMID 10856719

3808. Transport of 1-Palmitoylglycerophosphoinositol
   1-Palmitoylglycerophosphoinositol [cytosol] => 1-Palmitoylglycerophosphoinositol [extracellular]
   Evidence: PMID 8145081 Closed in the default model.

3809. Transport of 1-Palmitoylglycerophosphoinositol, Vescicular
   1-Palmitoylglycerophosphoinositol [extracellular] => 1-Palmitoylglycerophosphoinositol [cytosol]
   Evidence: PMID 10856719 Closed in the default model.

3810. Transport of 1-Arachidonoylglycerophosphoinositol
   1-Arachidonoylglycerophosphoinositol [cytosol] => 1-Arachidonoylglycerophosphoinositol [extracellular]
   Evidence: PMID 8145081 Closed in the default model.

3811. Transport of 1-Arachidonoylglycerophosphoinositol, Vescicular
   1-Arachidonoylglycerophosphoinositol [extracellular] => 1-Arachidonoylglycerophosphoinositol [cytosol]
   Evidence: PMID 10856719 Closed in the default model.

3812. Transport of 1-Stearoylglycerophosphoinositol
   1-Stearoylglycerophosphoinositol [cytosol] => 1-Stearoylglycerophosphoinositol [extracellular]
   Evidence: PMID 8145081 Closed in the default model.

3813. Transport of 1-Stearoylglycerophosphoinositol, Vescicular
   1-Stearoylglycerophosphoinositol [extracellular] => 1-Stearoylglycerophosphoinositol [cytosol]
   Evidence: PMID 10856719 Closed in the default model.

3814. Transport of 1-Docosahexenoylglycerophosphocholine (Delta 4, 7, 10, 13, 16, 19), Sn1-Lpc (22:6), EC 3.6.3.44, 3.6.3.1
   ATP [cytosol] + H2O [cytosol] + 1-Docosahexenoylglycerophosphocholine (Delta 4, 7, 10, 13, 16, 19), Sn1-Lpc (22:6) [cytosol] => ADP [cytosol] + H+ [cytosol] + Pi [cytosol] + 1-Docosahexenoylglycerophosphocholine (Delta 4, 7, 10, 13, 16, 19), Sn1-Lpc (22:6) [extracellular]
   Genes: ABCB4 or ATP8B1 or ATP8B2 or ABCA1 or ATP10A
   Evidence: PMID 9070263, 11355874, 25947375 Closed in the default model.

3815. Transport of 1-Docosahexenoylglycerophosphocholine (Delta 4, 7, 10, 13, 16, 19), Sn1-Lpc (22:6), Vescicular, EC 3.6.3.44, 3.6.3.1
   1-Docosahexenoylglycerophosphocholine (Delta 4, 7, 10, 13, 16, 19), Sn1-Lpc (22:6) [extracellular] => 1-Docosahexenoylglycerophosphocholine (Delta 4, 7, 10, 13, 16, 19), Sn1-Lpc (22:6) [cytosol]
   Evidence: PMID 10856719 Closed in the default model.

3816. Transport of 2-Linoleoylglycerophosphocholine, EC 3.6.3.44, 3.6.3.1
   ATP [cytosol] + H2O [cytosol] + 2-Linoleoylglycerophosphocholine [cytosol] => ADP [cytosol] + H+ [cytosol] + Pi [cytosol] + 2-Linoleoylglycerophosphocholine [extracellular]
   Genes: ABCB4 or ATP8B1 or ATP8B2 or ABCA1 or ATP10A
   Evidence: PMID 9070263, 11355874, 25947375 Closed in the default model.

3817. Transport of 2-Linoleoylglycerophosphocholine, Vescicular
   2-Linoleoylglycerophosphocholine [extracellular] => 2-Linoleoylglycerophosphocholine [cytosol]
   Evidence: PMID 10856719 Closed in the default model.

3818. Transport of 2-Oleoylglycerophosphocholine, EC 3.6.3.44, 3.6.3.1
   ATP [cytosol] + H2O [cytosol] + 2-Oleoylglycerophosphocholine [cytosol] => ADP [cytosol] + H+ [cytosol] + Pi [cytosol] + 2-Oleoylglycerophosphocholine [extracellular]
   Genes: ABCB4 or ATP8B1 or ATP8B2 or ABCA1 or ATP10A
   Evidence: PMID 9070263, 11355874, 25947375 Closed in the default model.

3819. Transport of 2-Oleoylglycerophosphocholine, Vescicular
   2-Oleoylglycerophosphocholine [extracellular] => 2-Oleoylglycerophosphocholine [cytosol]
   Evidence: PMID 10856719 Closed in the default model.

3820. Transport of 2-Stearoylglycerophosphocholine, EC 3.6.3.44, 3.6.3.1
   ATP [cytosol] + H2O [cytosol] + 2-Stearoylglycerophosphocholine [cytosol] => ADP [cytosol] + H+ [cytosol] + Pi [cytosol] + 2-Stearoylglycerophosphocholine [extracellular]
   Genes: ABCB4 or ATP8B1 or ATP8B2 or ABCA1 or ATP10A
   Evidence: PMID 9070263, 11355874, 25947375 Closed in the default model.

3821. Transport of 2-Stearoylglycerophosphocholine, Vescicular
   2-Stearoylglycerophosphocholine [extracellular] => 2-Stearoylglycerophosphocholine [cytosol]
   Evidence: PMID 10856719 Closed in the default model.

3822. Transport of 1-Arachidonoyl-Glycero-3-Phosphocholine, EC 3.6.3.44, 3.6.3.1
   ATP [cytosol] + H2O [cytosol] + 1-Arachidonoyl-Glycero-3-Phosphocholine [cytosol] => ADP [cytosol] + H+ [cytosol] + Pi [cytosol] + 1-Arachidonoyl-Glycero-3-Phosphocholine [extracellular]
   Genes: ABCB4 or ATP8B1 or ATP8B2 or ABCA1 or ATP10A
   Evidence: PMID 9070263, 11355874, 25947375 Closed in the default model.

3823. Transport of 1-Arachidonoyl-Glycero-3-Phosphocholine, Vescicular
   1-Arachidonoyl-Glycero-3-Phosphocholine [extracellular] => 1-Arachidonoyl-Glycero-3-Phosphocholine [cytosol]
   Evidence: PMID 10856719 Closed in the default model.

3824. Transport of 1-Docosahexaenoylglycerophosphocholine, EC 3.6.3.44, 3.6.3.1
   ATP [cytosol] + H2O [cytosol] + 1-Docosahexaenoylglycerophosphocholine [cytosol] => ADP [cytosol] + H+ [cytosol] + Pi [cytosol] + 1-Docosahexaenoylglycerophosphocholine [extracellular]
   Genes: ABCB4 or ATP8B1 or ATP8B2 or ABCA1 or ATP10A
   Evidence: PMID 9070263, 11355874, 25947375 Closed in the default model.

3825. Transport of 1-Docosahexaenoylglycerophosphocholine, Vescicular
   1-Docosahexaenoylglycerophosphocholine [extracellular] => 1-Docosahexaenoylglycerophosphocholine [cytosol]
   Evidence: PMID 10856719 Closed in the default model.

3826. Transport of 1-Eicosadienoylglycerophosphocholine (Delta 11, 14), EC 3.6.3.44, 3.6.3.1
   ATP [cytosol] + H2O [cytosol] + 1-Eicosadienoylglycerophosphocholine (Delta 11,14) [cytosol] => ADP [cytosol] + H+ [cytosol] + Pi [cytosol] + 1-Eicosadienoylglycerophosphocholine (Delta 11,14) [extracellular]
   Genes: ABCB4 or ATP8B1 or ATP8B2 or ABCA1 or ATP10A
   Evidence: PMID 9070263, 11355874, 25947375 Closed in the default model.

3827. Transport of 1-Eicosadienoylglycerophosphocholine (Delta 11, 14), Vescicular
   1-Eicosadienoylglycerophosphocholine (Delta 11,14) [extracellular] => 1-Eicosadienoylglycerophosphocholine (Delta 11,14) [cytosol]
   Evidence: PMID 10856719 Closed in the default model.

3828. Transport of 1-Eicosatrienoylglycerophosphocholine (Delta 11, 14, 17), EC 3.6.3.44, 3.6.3.1
   ATP [cytosol] + H2O [cytosol] + 1-Eicosatrienoylglycerophosphocholine (Delta 11, 14, 17) [cytosol] => ADP [cytosol] + H+ [cytosol] + Pi [cytosol] + 1-Eicosatrienoylglycerophosphocholine (Delta 11, 14, 17) [extracellular]
   Genes: ABCB4 or ATP8B1 or ATP8B2 or ABCA1 or ATP10A
   Evidence: PMID 9070263, 11355874, 25947375 Closed in the default model.

3829. Transport of 1-Eicosatrienoylglycerophosphocholine (Delta 11, 14, 17), Vescicular
   1-Eicosatrienoylglycerophosphocholine (Delta 11, 14, 17) [extracellular] => 1-Eicosatrienoylglycerophosphocholine (Delta 11, 14, 17) [cytosol]
   Evidence: PMID 10856719 Closed in the default model.

3830. Transport of 1-Heptadecanoylglycerophosphocholine, EC 3.6.3.44, 3.6.3.1
   ATP [cytosol] + H2O [cytosol] + 1-Heptadecanoylglycerophosphocholine [cytosol] => ADP [cytosol] + H+ [cytosol] + Pi [cytosol] + 1-Heptadecanoylglycerophosphocholine [extracellular]
   Genes: ABCB4 or ATP8B1 or ATP8B2 or ABCA1 or ATP10A
   Evidence: PMID 9070263, 11355874, 25947375 Closed in the default model.

3831. Transport of 1-Heptadecanoylglycerophosphocholine, Vescicular
   1-Heptadecanoylglycerophosphocholine [extracellular] => 1-Heptadecanoylglycerophosphocholine [cytosol]
   Evidence: PMID 10856719 Closed in the default model.

3832. Transport of 1-Linoleoylglycerophosphocholine (Delta 9, 12), EC 3.6.3.44, 3.6.3.1
   ATP [cytosol] + H2O [cytosol] + 1-Linoleoylglycerophosphocholine (Delta 9,12) [cytosol] => ADP [cytosol] + H+ [cytosol] + Pi [cytosol] + 1-Linoleoylglycerophosphocholine (Delta 9,12) [extracellular]
   Genes: ABCB4 or ATP8B1 or ATP8B2 or ABCA1 or ATP10A
   Evidence: PMID 9070263, 11355874, 25947375 Closed in the default model.

3833. Transport of 1-Linoleoylglycerophosphocholine (Delta 9, 12), Vescicular, EC 3.6.3.44, 3.6.3.1
   1-Linoleoylglycerophosphocholine (Delta 9,12) [extracellular] => 1-Linoleoylglycerophosphocholine (Delta 9,12) [cytosol]
   Evidence: PMID 10856719 Closed in the default model.

3834. Transport of 1-Myristoylglycerophosphocholine, EC 3.6.3.44, 3.6.3.1
   ATP [cytosol] + H2O [cytosol] + 1-Myristoylglycerophosphocholine [cytosol] => ADP [cytosol] + H+ [cytosol] + Pi [cytosol] + 1-Myristoylglycerophosphocholine [extracellular]
   Genes: ABCB4 or ATP8B1 or ATP8B2 or ABCA1 or ATP10A
   Evidence: PMID 9070263, 11355874, 25947375 Closed in the default model.

3835. Transport of 1-Myristoylglycerophosphocholine, Vescicular
   1-Myristoylglycerophosphocholine [extracellular] => 1-Myristoylglycerophosphocholine [cytosol]
   Evidence: PMID 10856719 Closed in the default model.

3836. Transport of 1-Pentadecanoylglycerophosphocholine, Sn1-Lpc (15:0), EC 3.6.3.44, 3.6.3.1
   ATP [cytosol] + H2O [cytosol] + 1-Pentadecanoylglycerophosphocholine, Sn1-Lpc (15:0) [cytosol] => ADP [cytosol] + H+ [cytosol] + Pi [cytosol] + 1-Pentadecanoylglycerophosphocholine, Sn1-Lpc (15:0) [extracellular]
   Genes: ABCB4 or ATP8B1 or ATP8B2 or ABCA1 or ATP10A
   Evidence: PMID 9070263, 11355874, 25947375 Closed in the default model.

3837. Transport of 1-Pentadecanoylglycerophosphocholine, Sn1-Lpc (15:0), Vescicular
   1-Pentadecanoylglycerophosphocholine, Sn1-Lpc (15:0) [extracellular] => 1-Pentadecanoylglycerophosphocholine, Sn1-Lpc (15:0) [cytosol]
   Evidence: PMID 10856719 Closed in the default model.

3838. Transport of 1-Octadeca-Trienoylglycerophosphocholine, Sn1-Lpc (18:3, Delta 9, 12, 15), EC 3.6.3.44, 3.6.3.1
   ATP [cytosol] + H2O [cytosol] + 1-Octadeca-Trienoylglycerophosphocholine, Sn1-Lpc (18:3, Delta 9, 12, 15) [cytosol] => ADP [cytosol] + H+ [cytosol] + Pi [cytosol] + 1-Octadeca-Trienoylglycerophosphocholine, Sn1-Lpc (18:3, Delta 9, 12, 15) [extracellular]
   Genes: ABCB4 or ATP8B1 or ATP8B2 or ABCA1 or ATP10A
   Evidence: PMID 9070263, 11355874, 25947375 Closed in the default model.

3839. Transport of 1-Octadeca-Trienoylglycerophosphocholine, Sn1-Lpc (18:3, Delta 9, 12, 15), Vescicular
   1-Octadeca-Trienoylglycerophosphocholine, Sn1-Lpc (18:3, Delta 9, 12, 15) [extracellular] => 1-Octadeca-Trienoylglycerophosphocholine, Sn1-Lpc (18:3, Delta 9, 12, 15) [cytosol]
   Evidence: PMID 10856719 Closed in the default model.

3840. Transport of 1-Octadeca-Trienoylglycerophosphocholine, Sn1-Lpc (18:3, Delta 6, 9, 12), EC 3.6.3.44, 3.6.3.1
   ATP [cytosol] + H2O [cytosol] + 1-Octadeca-Trienoylglycerophosphocholine, Sn1-Lpc (18:3, Delta 6, 9, 12) [cytosol] => ADP [cytosol] + H+ [cytosol] + Pi [cytosol] + 1-Octadeca-Trienoylglycerophosphocholine, Sn1-Lpc (18:3, Delta 6, 9, 12) [extracellular]
   Genes: ABCB4 or ATP8B1 or ATP8B2 or ABCA1 or ATP10A
   Evidence: PMID 9070263, 11355874, 25947375 Closed in the default model.

3841. Transport of 1-Octadeca-Trienoylglycerophosphocholine, Sn1-Lpc (18:3, Delta 6, 9, 12), Vescicular
   1-Octadeca-Trienoylglycerophosphocholine, Sn1-Lpc (18:3, Delta 6, 9, 12) [extracellular] => 1-Octadeca-Trienoylglycerophosphocholine, Sn1-Lpc (18:3, Delta 6, 9, 12) [cytosol]
   Evidence: PMID 10856719 Closed in the default model.

3842. Transport of 1-NoNADecanoylglycerophosphocholine, Sn1-Lpc (19:0), EC 3.6.3.44, 3.6.3.1
   ATP [cytosol] + H2O [cytosol] + 1-Nonadecanoylglycerophosphocholine, Sn1-Lpc (19:0) [cytosol] => ADP [cytosol] + H+ [cytosol] + Pi [cytosol] + 1-Nonadecanoylglycerophosphocholine, Sn1-Lpc (19:0) [extracellular]
   Genes: ABCB4 or ATP8B1 or ATP8B2 or ABCA1 or ATP10A
   Evidence: PMID 9070263, 11355874, 25947375 Closed in the default model.

3843. Transport of 1-NoNADecanoylglycerophosphocholine, Sn1-Lpc (19:0), Vescicular, EC 3.6.3.44, 3.6.3.1
   1-Nonadecanoylglycerophosphocholine, Sn1-Lpc (19:0) [extracellular] => 1-Nonadecanoylglycerophosphocholine, Sn1-Lpc (19:0) [cytosol]
   Evidence: PMID 10856719 Closed in the default model.

3844. Transport of 1-Eicosenoylglycerophosphocholine (Delta 11) , Sn1-Lpc (20:1), EC 3.6.3.44, 3.6.3.1
   ATP [cytosol] + H2O [cytosol] + 1-Eicosenoylglycerophosphocholine (Delta 11) ,Sn1-Lpc (20:1) [cytosol] => ADP [cytosol] + H+ [cytosol] + Pi [cytosol] + 1-Eicosenoylglycerophosphocholine (Delta 11) ,Sn1-Lpc (20:1) [extracellular]
   Genes: ABCB4 or ATP8B1 or ATP8B2 or ABCA1 or ATP10A
   Evidence: PMID 9070263, 11355874, 25947375 Closed in the default model.

3845. Transport of 1-Eicosenoylglycerophosphocholine (Delta 11) , Sn1-Lpc (20:1), Vescicular, EC 3.6.3.44, 3.6.3.1
   1-Eicosenoylglycerophosphocholine (Delta 11) ,Sn1-Lpc (20:1) [extracellular] => 1-Eicosenoylglycerophosphocholine (Delta 11) ,Sn1-Lpc (20:1) [cytosol]
   Evidence: PMID 10856719 Closed in the default model.

3846. Transport of 1-Dihomo-Linolenoylglycerophosphocholine (20:3, Delta 8, 11, 14), Lysopc A C20:3, EC 3.6.3.44, 3.6.3.1
   ATP [cytosol] + H2O [cytosol] + 1-Dihomo-Linolenoylglycerophosphocholine (20:3, Delta 8, 11, 14), Lysopc A C20:3 [cytosol] => ADP [cytosol] + H+ [cytosol] + Pi [cytosol] + 1-Dihomo-Linolenoylglycerophosphocholine (20:3, Delta 8, 11, 14), Lysopc A C20:3 [extracellular]
   Genes: ABCB4 or ATP8B1 or ATP8B2 or ABCA1 or ATP10A
   Evidence: PMID 9070263, 11355874, 25947375 Closed in the default model.

3847. Transport of 1-Dihomo-Linolenoylglycerophosphocholine (20:3, Delta 8, 11, 14), Lysopc A C20:3, Vescicular, EC 3.6.3.44, 3.6.3.1
   1-Dihomo-Linolenoylglycerophosphocholine (20:3, Delta 8, 11, 14), Lysopc A C20:3 [extracellular] => 1-Dihomo-Linolenoylglycerophosphocholine (20:3, Delta 8, 11, 14), Lysopc A C20:3 [cytosol]
   Evidence: PMID 10856719 Closed in the default model.

3848. Transport of 1-Eicosatetraenoylglycerophosphocholine (Delta 8, 11, 14, 17), Sn1-Lpc (20:4), EC 3.6.3.44, 3.6.3.1
   ATP [cytosol] + H2O [cytosol] + 1-Eicosatetraenoylglycerophosphocholine (Delta 8, 11, 14, 17), Sn1-Lpc (20:4) [cytosol] => ADP [cytosol] + H+ [cytosol] + Pi [cytosol] + 1-Eicosatetraenoylglycerophosphocholine (Delta 8, 11, 14, 17), Sn1-Lpc (20:4) [extracellular]
   Genes: ABCB4 or ATP8B1 or ATP8B2 or ABCA1 or ATP10A
   Evidence: PMID 9070263, 11355874, 25947375 Closed in the default model.

3849. Transport of 1-Eicosatetraenoylglycerophosphocholine (Delta 8, 11, 14, 17), Sn1-Lpc (20:4), Vescicular, EC 3.6.3.44, 3.6.3.1
   1-Eicosatetraenoylglycerophosphocholine (Delta 8, 11, 14, 17), Sn1-Lpc (20:4) [extracellular] => 1-Eicosatetraenoylglycerophosphocholine (Delta 8, 11, 14, 17), Sn1-Lpc (20:4) [cytosol]
   Evidence: PMID 10856719 Closed in the default model.

3850. Transport of 1-Eicosapentenoylglycerophosphocholine (Delta 5, 8, 11, 14, 17), Sn1-Lpc (20:5), EC 3.6.3.44, 3.6.3.1
   ATP [cytosol] + H2O [cytosol] + 1-Eicosapentenoylglycerophosphocholine (Delta 5, 8, 11, 14, 17), Sn1-Lpc (20:5) [cytosol] => ADP [cytosol] + H+ [cytosol] + Pi [cytosol] + 1-Eicosapentenoylglycerophosphocholine (Delta 5, 8, 11, 14, 17), Sn1-Lpc (20:5) [extracellular]
   Genes: ABCB4 or ATP8B1 or ATP8B2 or ABCA1 or ATP10A
   Evidence: PMID 9070263, 11355874, 25947375 Closed in the default model.

3851. Transport of 1-Eicosapentenoylglycerophosphocholine (Delta 5, 8, 11, 14, 17), Sn1-Lpc (20:5), Vescicular, EC 3.6.3.44, 3.6.3.1
   1-Eicosapentenoylglycerophosphocholine (Delta 5, 8, 11, 14, 17), Sn1-Lpc (20:5) [extracellular] => 1-Eicosapentenoylglycerophosphocholine (Delta 5, 8, 11, 14, 17), Sn1-Lpc (20:5) [cytosol]
   Evidence: PMID 10856719 Closed in the default model.

3852. Transport of 1-Docosatetraenoylglycerophosphocholine (Delta 7, 10, 13, 16), Sn1-Lpc (22:4), EC 3.6.3.44, 3.6.3.1
   ATP [cytosol] + H2O [cytosol] + 1-Docosatetraenoylglycerophosphocholine (Delta 7, 10, 13, 16), Sn1-Lpc (22:4) [cytosol] => ADP [cytosol] + H+ [cytosol] + Pi [cytosol] + 1-Docosatetraenoylglycerophosphocholine (Delta 7, 10, 13, 16), Sn1-Lpc (22:4) [extracellular]
   Genes: ABCB4 or ATP8B1 or ATP8B2 or ABCA1 or ATP10A
   Evidence: PMID 9070263, 11355874, 25947375 Closed in the default model.

3853. Transport of 1-Docosatetraenoylglycerophosphocholine (Delta 7, 10, 13, 16), Sn1-Lpc (22:4), Vescicular, EC 3.6.3.44, 3.6.3.1
   1-Docosatetraenoylglycerophosphocholine (Delta 7, 10, 13, 16), Sn1-Lpc (22:4) [extracellular] => 1-Docosatetraenoylglycerophosphocholine (Delta 7, 10, 13, 16), Sn1-Lpc (22:4) [cytosol]
   Evidence: PMID 10856719 Closed in the default model.

3854. Transport of 1-Docosapentenoylglycerophosphocholine (Delta 7, 10, 13, 16, 19), Sn1-Lpc (22:5)-W3, EC 3.6.3.44, 3.6.3.1
   ATP [cytosol] + H2O [cytosol] + 1-Docosapentenoylglycerophosphocholine (Delta 7, 10, 13, 16, 19), Sn1-Lpc (22:5)-W3 [cytosol] => ADP [cytosol] + H+ [cytosol] + Pi [cytosol] + 1-Docosapentenoylglycerophosphocholine (Delta 7, 10, 13, 16, 19), Sn1-Lpc (22:5)-W3 [extracellular]
   Genes: ABCB4 or ATP8B1 or ATP8B2 or ABCA1 or ATP10A
   Evidence: PMID 9070263, 11355874, 25947375 Closed in the default model.

3855. Transport of 1-Docosapentenoylglycerophosphocholine (Delta 7, 10, 13, 16, 19), Sn1-Lpc (22:5)-W3, Vescicular, EC 3.6.3.44, 3.6.3.1
   1-Docosapentenoylglycerophosphocholine (Delta 7, 10, 13, 16, 19), Sn1-Lpc (22:5)-W3 [extracellular] => 1-Docosapentenoylglycerophosphocholine (Delta 7, 10, 13, 16, 19), Sn1-Lpc (22:5)-W3 [cytosol]
   Evidence: PMID 10856719 Closed in the default model.

3856. Transport of 1-Docosapentenoylglycerophosphocholine (Delta 4, 7, 10, 13, 16), Sn1-Lpc (22:5)-W6, EC 3.6.3.44, 3.6.3.1
   ATP [cytosol] + H2O [cytosol] + 1-Docosapentenoylglycerophosphocholine (Delta 4, 7, 10, 13, 16), Sn1-Lpc (22:5)-W6 [cytosol] => ADP [cytosol] + H+ [cytosol] + Pi [cytosol] + 1-Docosapentenoylglycerophosphocholine (Delta 4, 7, 10, 13, 16), Sn1-Lpc (22:5)-W6 [extracellular]
   Genes: ABCB4 or ATP8B1 or ATP8B2 or ABCA1 or ATP10A
   Evidence: PMID 9070263, 11355874, 25947375 Closed in the default model.

3857. Transport of 1-Docosapentenoylglycerophosphocholine (Delta 4, 7, 10, 13, 16), Sn1-Lpc (22:5)-W6, Vescicular, EC 3.6.3.44, 3.6.3.1
   1-Docosapentenoylglycerophosphocholine (Delta 4, 7, 10, 13, 16), Sn1-Lpc (22:5)-W6 [extracellular] => 1-Docosapentenoylglycerophosphocholine (Delta 4, 7, 10, 13, 16), Sn1-Lpc (22:5)-W6 [cytosol]
   Evidence: PMID 10856719 Closed in the default model.

3858. Transport of 1-Lignocericylglycerophosphocholine (24:0), Lysopc A C24, EC 3.6.3.44, 3.6.3.1
   ATP [cytosol] + H2O [cytosol] + 1-Lignocericylglycerophosphocholine (24:0), Lysopc A C24 [cytosol] => ADP [cytosol] + H+ [cytosol] + Pi [cytosol] + 1-Lignocericylglycerophosphocholine (24:0), Lysopc A C24 [extracellular]
   Genes: ABCB4 or ATP8B1 or ATP8B2 or ABCA1 or ATP10A
   Evidence: PMID 9070263, 11355874, 25947375 Closed in the default model.

3859. Transport of 1-Lignocericylglycerophosphocholine (24:0), Lysopc A C24, Vescicular, EC 3.6.3.44, 3.6.3.1
   1-Lignocericylglycerophosphocholine (24:0), Lysopc A C24 [extracellular] => 1-Lignocericylglycerophosphocholine (24:0), Lysopc A C24 [cytosol]
   Evidence: PMID 10856719 Closed in the default model.

3860. Transport of 1-Oleoylglycerophosphocholine (Delta 9), EC 3.6.3.44, 3.6.3.1
   ATP [cytosol] + H2O [cytosol] + 1-Oleoylglycerophosphocholine (Delta 9) [cytosol] => ADP [cytosol] + H+ [cytosol] + Pi [cytosol] + 1-Oleoylglycerophosphocholine (Delta 9) [extracellular]
   Genes: ABCB4 or ATP8B1 or ATP8B2 or ABCA1 or ATP10A
   Evidence: PMID 9070263, 11355874, 25947375 Closed in the default model.

3861. Transport of 1-Oleoylglycerophosphocholine (Delta 9), Vescicular, EC 3.6.3.44, 3.6.3.1
   1-Oleoylglycerophosphocholine (Delta 9) [extracellular] => 1-Oleoylglycerophosphocholine (Delta 9) [cytosol]
   Evidence: PMID 10856719 Closed in the default model.

3862. Transport of 1-Palmitoleoylglycerophosphocholine (Delta 9), EC 3.6.3.44, 3.6.3.1
   ATP [cytosol] + H2O [cytosol] + 1-Palmitoleoylglycerophosphocholine (Delta 9) [cytosol] => ADP [cytosol] + H+ [cytosol] + Pi [cytosol] + 1-Palmitoleoylglycerophosphocholine (Delta 9) [extracellular]
   Genes: ABCB4 or ATP8B1 or ATP8B2 or ABCA1 or ATP10A
   Evidence: PMID 9070263, 11355874, 25947375 Closed in the default model.

3863. Transport of 1-Palmitoleoylglycerophosphocholine (Delta 9), Vescicular, EC 3.6.3.44, 3.6.3.1
   1-Palmitoleoylglycerophosphocholine (Delta 9) [extracellular] => 1-Palmitoleoylglycerophosphocholine (Delta 9) [cytosol]
   Evidence: PMID 10856719 Closed in the default model.

3864. Transport of 1-Stearoylglycerophosphocholine, EC 3.6.3.44, 3.6.3.1
   ATP [cytosol] + H2O [cytosol] + 1-Stearoylglycerophosphocholine [cytosol] => ADP [cytosol] + H+ [cytosol] + Pi [cytosol] + 1-Stearoylglycerophosphocholine [extracellular]
   Genes: ABCB4 or ATP8B1 or ATP8B2 or ABCA1 or ATP10A
   Evidence: PMID 9070263, 11355874, 25947375 Closed in the default model.

3865. Transport of 1-Stearoylglycerophosphocholine, Vescicular, EC 3.6.3.44, 3.6.3.1
   1-Stearoylglycerophosphocholine [extracellular] => 1-Stearoylglycerophosphocholine [cytosol]
   Evidence: PMID 10856719 Closed in the default model.

3866. Transport of 1-Didecanoylglycerophosphoethanolamine (C12:0 Pe), EC 3.6.3.1
   ATP [cytosol] + H2O [cytosol] + 1-Didecanoylglycerophosphoethanolamine (C12:0 Pe) [cytosol] => ADP [cytosol] + H+ [cytosol] + Pi [cytosol] + 1-Didecanoylglycerophosphoethanolamine (C12:0 Pe) [extracellular]
   Genes: ATP11A or ATP11C
   Evidence: PMID 25947375

3867. Transport of 1-Didecanoylglycerophosphoethanolamine (C12:0 Pe), Vescicular, EC 3.6.3.44, 3.6.3.1
   1-Didecanoylglycerophosphoethanolamine (C12:0 Pe) [extracellular] => 1-Didecanoylglycerophosphoethanolamine (C12:0 Pe) [cytosol]
   Evidence: PMID 10856719

3868. Transport of 1-Tridecanoylglycerophosphoethanolamine (C13:0 Pe), EC 3.6.3.1
   ATP [cytosol] + H2O [cytosol] + 1-Tridecanoylglycerophosphoethanolamine (C13:0 Pe) [cytosol] => ADP [cytosol] + H+ [cytosol] + Pi [cytosol] + 1-Tridecanoylglycerophosphoethanolamine (C13:0 Pe) [extracellular]
   Genes: ATP11A or ATP11C
   Evidence: PMID 25947375

3869. Transport of 1-Tridecanoylglycerophosphoethanolamine (C13:0 Pe), Vescicular, EC 3.6.3.44, 3.6.3.1
   1-Tridecanoylglycerophosphoethanolamine (C13:0 Pe) [extracellular] => 1-Tridecanoylglycerophosphoethanolamine (C13:0 Pe) [cytosol]
   Evidence: PMID 10856719

3870. Transport of 1-Myristoylglycerophosphoethanolamine (C14:0 Pe), EC 3.6.3.1
   ATP [cytosol] + H2O [cytosol] + 1-Myristoylglycerophosphoethanolamine (C14:0 Pe) [cytosol] => ADP [cytosol] + H+ [cytosol] + Pi [cytosol] + 1-Myristoylglycerophosphoethanolamine (C14:0 Pe) [extracellular]
   Genes: ATP11A or ATP11C
   Evidence: PMID 25947375

3871. Transport of 1-Myristoylglycerophosphoethanolamine (C14:0 Pe), Vescicular, EC 3.6.3.44, 3.6.3.1
   1-Myristoylglycerophosphoethanolamine (C14:0 Pe) [extracellular] => 1-Myristoylglycerophosphoethanolamine (C14:0 Pe) [cytosol]
   Evidence: PMID 10856719

3872. Transport of 1-Pentadecanoylglycerophosphoethanolamine (C15:0 Pe), EC 3.6.3.1
   ATP [cytosol] + H2O [cytosol] + 1-Pentadecanoylglycerophosphoethanolamine (C15:0 Pe) [cytosol] => ADP [cytosol] + H+ [cytosol] + Pi [cytosol] + 1-Pentadecanoylglycerophosphoethanolamine (C15:0 Pe) [extracellular]
   Genes: ATP11A or ATP11C
   Evidence: PMID 25947375

3873. Transport of 1-Pentadecanoylglycerophosphoethanolamine (C15:0 Pe), Vescicular, EC 3.6.3.44, 3.6.3.1
   1-Pentadecanoylglycerophosphoethanolamine (C15:0 Pe) [extracellular] => 1-Pentadecanoylglycerophosphoethanolamine (C15:0 Pe) [cytosol]
   Evidence: PMID 10856719

3874. Transport of 1-Hexadecenoylglycerophosphoethanolamine (C16:1 Pe, Delta 9), EC 3.6.3.1
   ATP [cytosol] + H2O [cytosol] + 1-Hexadecenoylglycerophosphoethanolamine (C16:1 Pe, Delta 9) [cytosol] => ADP [cytosol] + H+ [cytosol] + Pi [cytosol] + 1-Hexadecenoylglycerophosphoethanolamine (C16:1 Pe, Delta 9) [extracellular]
   Genes: ATP11A or ATP11C
   Evidence: PMID 25947375

3875. Transport of 1-Hexadecenoylglycerophosphoethanolamine (C16:1 Pe, Delta 9), Vescicular, EC 3.6.3.44, 3.6.3.1
   1-Hexadecenoylglycerophosphoethanolamine (C16:1 Pe, Delta 9) [extracellular] => 1-Hexadecenoylglycerophosphoethanolamine (C16:1 Pe, Delta 9) [cytosol]
   Evidence: PMID 10856719

3876. Transport of 1-Heptadecanoylglycerophosphoethanolamine (C17:0 Pe), EC 3.6.3.1
   ATP [cytosol] + H2O [cytosol] + 1-Heptadecanoylglycerophosphoethanolamine (C17:0 Pe) [cytosol] => ADP [cytosol] + H+ [cytosol] + Pi [cytosol] + 1-Heptadecanoylglycerophosphoethanolamine (C17:0 Pe) [extracellular]
   Genes: ATP11A or ATP11C
   Evidence: PMID 25947375

3877. Transport of 1-Heptadecanoylglycerophosphoethanolamine (C17:0 Pe), Vescicular, EC 3.6.3.44, 3.6.3.1
   1-Heptadecanoylglycerophosphoethanolamine (C17:0 Pe) [extracellular] => 1-Heptadecanoylglycerophosphoethanolamine (C17:0 Pe) [cytosol]
   Evidence: PMID 10856719

3878. 1-Eicosatrienoylglycerophosphoethanolamine (Delta 11, 14, 17), Lpe (20:3), EC 3.6.3.1
   ATP [cytosol] + H2O [cytosol] + 1-Eicosatrienoylglycerophosphoethanolamine (Delta 11, 14, 17), Lpe (20:3) [cytosol] => ADP [cytosol] + H+ [cytosol] + Pi [cytosol] + 1-Eicosatrienoylglycerophosphoethanolamine (Delta 11, 14, 17), Lpe (20:3) [extracellular]
   Genes: ATP11A or ATP11C
   Evidence: PMID 25947375

3879. 1-Eicosatrienoylglycerophosphoethanolamine (Delta 11, 14, 17), Lpe (20:3), Vescicular, EC 3.6.3.44, 3.6.3.1
   1-Eicosatrienoylglycerophosphoethanolamine (Delta 11, 14, 17), Lpe (20:3) [extracellular] => 1-Eicosatrienoylglycerophosphoethanolamine (Delta 11, 14, 17), Lpe (20:3) [cytosol]
   Evidence: PMID 10856719

3880. Transport of 1-Docosahexenoylglyceroethanolamine (Delta 4, 7, 10, 13, 16, 19), Lpe (22:6), EC 3.6.3.1
   ATP [cytosol] + H2O [cytosol] + 1-Docosahexenoylglyceroethanolamine (Delta 4, 7, 10, 13, 16, 19), Lpe (22:6) [cytosol] => ADP [cytosol] + H+ [cytosol] + Pi [cytosol] + 1-Docosahexenoylglyceroethanolamine (Delta 4, 7, 10, 13, 16, 19), Lpe (22:6) [extracellular]
   Genes: ATP11A or ATP11C
   Evidence: PMID 25947375

3881. Transport of 1-Docosahexenoylglyceroethanolamine (Delta 4, 7, 10, 13, 16, 19), Lpe (22:6), Vescicular, EC 3.6.3.44, 3.6.3.1
   1-Docosahexenoylglyceroethanolamine (Delta 4, 7, 10, 13, 16, 19), Lpe (22:6) [extracellular] => 1-Docosahexenoylglyceroethanolamine (Delta 4, 7, 10, 13, 16, 19), Lpe (22:6) [cytosol]
   Evidence: PMID 10856719

3882. Transport of 2-Linoleoylglycerophosphoethanolamine, EC 3.6.3.1
   ATP [cytosol] + H2O [cytosol] + 2-Linoleoylglycerophosphoethanolamine [cytosol] => ADP [cytosol] + H+ [cytosol] + Pi [cytosol] + 2-Linoleoylglycerophosphoethanolamine [extracellular]
   Genes: ATP11A or ATP11C
   Evidence: PMID 25947375

3883. Transport of 2-Linoleoylglycerophosphoethanolamine, Vescicular, EC 3.6.3.44, 3.6.3.1
   2-Linoleoylglycerophosphoethanolamine [extracellular] => 2-Linoleoylglycerophosphoethanolamine [cytosol]
   Evidence: PMID 10856719

3884. Transport of 1-Arachidonoyl-Sn-Glycero-3-Phosphoethanolamine, EC 3.6.3.1
   ATP [cytosol] + H2O [cytosol] + 1-Arachidonoyl-Sn-Glycero-3-Phosphoethanolamine [cytosol] => ADP [cytosol] + H+ [cytosol] + Pi [cytosol] + 1-Arachidonoyl-Sn-Glycero-3-Phosphoethanolamine [extracellular]
   Genes: ATP11A or ATP11C
   Evidence: PMID 25947375

3885. Transport of 1-Arachidonoyl-Sn-Glycero-3-Phosphoethanolamine, Vescicular, EC 3.6.3.44, 3.6.3.1
   1-Arachidonoyl-Sn-Glycero-3-Phosphoethanolamine [extracellular] => 1-Arachidonoyl-Sn-Glycero-3-Phosphoethanolamine [cytosol]
   Evidence: PMID 10856719

3886. Transport of 1-Dihomo-Linolenoylglycerophosphoethanolamine (20:3, Delta 8, 11, 14), EC 3.6.3.1
   ATP [cytosol] + H2O [cytosol] + 1-Dihomo-Linolenoylglycerophosphoethanolamine (20:3, Delta 8, 11, 14) [cytosol] => ADP [cytosol] + H+ [cytosol] + Pi [cytosol] + 1-Dihomo-Linolenoylglycerophosphoethanolamine (20:3, Delta 8, 11, 14) [extracellular]
   Genes: ATP11A or ATP11C
   Evidence: PMID 25947375

3887. Transport of 1-Dihomo-Linolenoylglycerophosphoethanolamine (20:3, Delta 8, 11, 14), Vescicular, EC 3.6.3.44, 3.6.3.1
   1-Dihomo-Linolenoylglycerophosphoethanolamine (20:3, Delta 8, 11, 14) [extracellular] => 1-Dihomo-Linolenoylglycerophosphoethanolamine (20:3, Delta 8, 11, 14) [cytosol]
   Evidence: PMID 10856719

3888. Transport of 1-Linoleoylglycerophosphoethanolamine (Delta 9, 12), EC 3.6.3.1
   ATP [cytosol] + H2O [cytosol] + 1-Linoleoylglycerophosphoethanolamine (Delta 9,12) [cytosol] => ADP [cytosol] + H+ [cytosol] + Pi [cytosol] + 1-Linoleoylglycerophosphoethanolamine (Delta 9,12) [extracellular]
   Genes: ATP11A or ATP11C
   Evidence: PMID 25947375

3889. Transport of 1-Linoleoylglycerophosphoethanolamine (Delta 9, 12), Vescicular, EC 3.6.3.44, 3.6.3.1
   1-Linoleoylglycerophosphoethanolamine (Delta 9,12) [extracellular] => 1-Linoleoylglycerophosphoethanolamine (Delta 9,12) [cytosol]
   Evidence: PMID 10856719

3890. Transport of 1-Palmitoylglycerophosphoethanolamine, EC 3.6.3.1
   ATP [cytosol] + H2O [cytosol] + 1-Palmitoylglycerophosphoethanolamine [cytosol] => ADP [cytosol] + H+ [cytosol] + Pi [cytosol] + 1-Palmitoylglycerophosphoethanolamine [extracellular]
   Genes: ATP11A or ATP11C
   Evidence: PMID 25947375

3891. Transport of 1-Palmitoylglycerophosphoethanolamine, Vescicular, EC 3.6.3.1
   1-Palmitoylglycerophosphoethanolamine [extracellular] => 1-Palmitoylglycerophosphoethanolamine [cytosol]
   Evidence: PMID 10856719

3892. Transport of 1-Oleoylglycerophosphoethanolamine (Delta 9), EC 3.6.3.1
   ATP [cytosol] + H2O [cytosol] + 1-Oleoylglycerophosphoethanolamine (Delta 9) [cytosol] => ADP [cytosol] + H+ [cytosol] + Pi [cytosol] + 1-Oleoylglycerophosphoethanolamine (Delta 9) [extracellular]
   Genes: ATP11A or ATP11C
   Evidence: PMID 25947375

3893. Transport of 1-Oleoylglycerophosphoethanolamine (Delta 9), Vescicular, EC 3.6.3.1
   1-Oleoylglycerophosphoethanolamine (Delta 9) [extracellular] => 1-Oleoylglycerophosphoethanolamine (Delta 9) [cytosol]
   Evidence: PMID 10856719

3894. Transport of 1-Palmitoylglycerophosphocholine, EC 3.6.3.44, 3.6.3.1
   ATP [cytosol] + H2O [cytosol] + 1-Palmitoylglycerophosphocholine [cytosol] => ADP [cytosol] + H+ [cytosol] + Pi [cytosol] + 1-Palmitoylglycerophosphocholine [extracellular]
   Genes: ABCB4 or ATP8B1 or ATP8B2 or ABCA1 or ATP10A
   Evidence: PMID 9070263, 11355874, 25947375 Closed in the default model.

3895. Transport of 1-Palmitoylglycerophosphocholine, Vescicular, EC 3.6.3.44, 3.6.3.1
   1-Palmitoylglycerophosphocholine [extracellular] => 1-Palmitoylglycerophosphocholine [cytosol]
   Evidence: PMID 10856719 Closed in the default model.

3896. Transport of 1-Stearoylglycerophosphoethanolamine, EC 3.6.3.1
   ATP [cytosol] + H2O [cytosol] + 1-Stearoylglycerophosphoethanolamine [cytosol] => ADP [cytosol] + H+ [cytosol] + Pi [cytosol] + 1-Stearoylglycerophosphoethanolamine [extracellular]
   Genes: ATP11A or ATP11C
   Evidence: PMID 25947375

3897. Transport of 1-Stearoylglycerophosphoethanolamine, Vescicular, EC 3.6.3.1
   1-Stearoylglycerophosphoethanolamine [extracellular] => 1-Stearoylglycerophosphoethanolamine [cytosol]
   Evidence: PMID 10856719

3898. Transport of Sphingomyelin (D18:0/24:1)
   Sm (D18:0/24:1), Sphingomyelin [cytosol] => Sm (D18:0/24:1), Sphingomyelin [extracellular] Closed in the default model.

3899. Transport of Sphingomyelin (D18:0/24:1) Vescicular Transport, EC 3.6.3.1
   Sm (D18:0/24:1), Sphingomyelin [extracellular] => Sm (D18:0/24:1), Sphingomyelin [cytosol]
   Evidence: PMID 11581500, 10856719 Closed in the default model.

3900. Transport of Sphingomyelin (D18:0/24:1), Active Transport, EC 3.6.3.44
   ATP [cytosol] + H2O [cytosol] + Sm (D18:0/24:1), Sphingomyelin [cytosol] => ADP [cytosol] + H+ [cytosol] + Pi [cytosol] + Sm (D18:0/24:1), Sphingomyelin [extracellular]
   Genes: ABCB1 or ABCC1 Closed in the default model.

3901. Transport of Sphingomyelin (D18:1/14:0)
   Sm (D18:1/14:0), Sphingomyelin [cytosol] => Sm (D18:1/14:0), Sphingomyelin [extracellular] Closed in the default model.

3902. Transport of Sphingomyelin (D18:1/14:0), Vescicular Transport, EC 3.6.3.1
   Sm (D18:1/14:0), Sphingomyelin [extracellular] => Sm (D18:1/14:0), Sphingomyelin [cytosol]
   Evidence: PMID 11581500, 10856719 Closed in the default model.

Subsystem: Transport reactions